Cardiolipin Biosynthesis CL(20:3(11Z,14Z,17Z)/14:0/20:3(11Z,14Z,17Z)/22:5(7Z,10Z,13Z,16Z,19Z)) (SMP0672079)

Organism: Rattus norvegicus
Category: Metabolite Pathway / Metabolic

Description:
Cardiolipin (CL) is an important component of the inner mitochondrial membrane where it constitutes about 20% of the total lipid composition. It is essential for the optimal function of numerous enzymes that are involved in mitochondrial energy metabolism (Wikipedia). Cardiolipin biosynthesis occurs mainly in the mitochondria, but there also exists an alternative synthesis route for CDP-diacylglycerol that takes place in the endoplasmic reticulum. This second route may supplement this pathway. All membrane-localized enzymes are coloured dark green in the image. First, dihydroxyacetone phosphate (or glycerone phosphate) from glycolysis is used by the cytosolic enzyme glycerol-3-phosphate dehydrogenase [NAD(+)] to synthesize sn-glycerol 3-phosphate. Second, the mitochondrial outer membrane enzyme glycerol-3-phosphate acyltransferase esterifies an acyl-group to the sn-1 position of sn-glycerol 3-phosphate to form 1-acyl-sn-glycerol 3-phosphate (lysophosphatidic acid or LPA). Third, the enzyme 1-acyl-sn-glycerol-3-phosphate acyltransferase converts LPA into phosphatidic acid (PA or 1,2-diacyl-sn-glycerol 3-phosphate) by esterifying an acyl-group to the sn-2 position of the glycerol backbone. PA is then transferred to the inner mitochondrial membrane to continue cardiolipin synthesis. Fourth, magnesium-dependent phosphatidate cytidylyltransferase catalyzes the conversion of PA into CDP-diacylglycerol. Fifth, CDP-diacylglycerol--glycerol-3-phosphate 3-phosphatidyltransferase synthesizes phosphatidylglycerophosphate (PGP). Sixth, phosphatidylglycerophosphatase and protein-tyrosine phosphatase dephosphorylates PGP to form phosphatidylglycerol (PG). Last, cardiolipin synthase catalyzes the synthesis of cardiolipin by transferring a phosphatidyl group from a second CDP-diacylglycerol to PG. It requires a divalent metal cation cofactor.

References:
PMID 15057822, PMID 22673903, PMID 15489334, PMID 15632090